iHsaEC21_clean (MSBIDynamics/HMPV-Host-VBOF): anandamide biosynthesis I
Organism: an organism or community that the file does not name
11 reactions and 36 genes.
The model file names no subsystems; reactions are grouped by the subsystem or pathway that their identifiers have in BiGG, VMH, KEGG or MetaCyc, so a group may be only a fragment of its pathway.

reaction | equation | compartment | EC | gene rule | PMID
RXN-20561 | an N-arachidonoyl-2-acyl-1-lysophosphatidylethanolamine + H2O ⇌ sn-glycero-3-phospho-N-(arachidonoyl)ethanolamine + a fatty acid + H+ | CCO-CYTOSOL | 3.1.1.4 | PLA2G2A [HS05099] or OC90 [HS05614] or HS13847 or HS17140 or HS17690 | -
RXN-20556 | sn-glycero-3-phospho-N-(arachidonoyl)ethanolamine + H2O ⇌ anandamide + Glycerol 3-phosphate + H+ | CCO-CYTOSOL | 3.1.4.46 | GDE1 [HS00157] or GDE5 [HS04929] or GDPD2 [HS05338] or GDPD1 [HS07938] or GDPD5 [HS08308] or GDPD4 [HS17131] or GDPD3 [HS02422] | -
RXN-20547 | an N-arachidonoyl-1-acyl-2-lysophosphatidylethanolamine + H2O ⇌ a 1-acyl-sn-glycerol 3-phosphate + anandamide + H+ | CCO-CYTOSOL | 3.1.4.39 | ENPP2 [HS06258] | -
RXN-20502 | an N-arachidonoyl-phosphatidylethanolamine + H2O ⇌ anandamide + a 1,2-diacyl-sn-glycerol 3-phosphate + H+ | CCO-CYTOSOL | 3.1.4.54 | NAPEPLD [HS14850] | -
RXN-20513 | arachidonoyl-CoA + Glycerol 3-phosphate ⇌ 1-arachidinoyl-sn-glycerol 3-phosphate + CoA | CCO-CYTOSOL | 2.3.1.15 | GPAM [HS04350] or AGPAT6 [HS08315] or AGPAT9 [HS06534] or GPAT2 [G66_32105] | -
RXN-20512 | an acyl-CoA + 1-arachidinoyl-sn-glycerol 3-phosphate ⇌ a 1-arachidonoyl-2-acyl-sn-glycerol 3-phosphate + CoA | CCO-CYTOSOL | 2.3.1.51 | MBOAT2 [HS13986] or LCLAT1 [HS10599] or AGPAT1 [HS09762] or ABHD5 [HS00306] | -
RXN-20514 | H2O + a 1-arachidonoyl-2-acyl-sn-glycerol 3-phosphate ⇌ a 1-arachidonoyl-2-acyl-sn-glycerol + Phosphate | CCO-CYTOSOL | 3.1.3.4 | PPAP2B [HS08670] or PPAP2A [HS00898] or PPAP2C [HS06877] or LPPR2 [HS12592] or LPPR4 [HS12901] or LPPR3 [HS13315] or PLPP4 [G66_31698] or PLPP6 [G66_46240] or PPAPDC3 [HS14817] | -
RXN-20511 | a 1-arachidonoyl-2-acyl-sn-glycerol + CDPcholine ⇌ a 1-arachidonoyl-2-acyl-sn-glycero-3-phosphocholine + CMP + H+ | CCO-CYTOSOL | 2.7.8.2 | CHPT1 [HS03439] | -
RXN-20503 | an L-1-phosphatidylethanolamine + a 1-arachidonoyl-2-acyl-sn-glycero-3-phosphocholine ⇌ an N-arachidonoyl-phosphatidylethanolamine + a 2-acyl-sn-glycero-3-phosphocholine + H+ | CCO-CYTOSOL | 2.3.1.- | PLA/AT2 [HS13475] or PLA/AT1 [HS13232] or PLA/AT5 [HS15623] | -
RXN-20546 | an N-arachidonoyl-phosphatidylethanolamine + H2O ⇌ a fatty acid + an N-arachidonoyl-1-acyl-2-lysophosphatidylethanolamine + H+ | CCO-CYTOSOL | 3.1.1.4 | HS17690 or HS17140 or HS13847 or OC90 [HS05614] or PLA2G1B [HS10199] or PLA2G2A [HS05099] | -
RXN-20555 | an N-arachidonoyl-1-acyl-2-lysophosphatidylethanolamine + H2O ⇌ sn-glycero-3-phospho-N-(arachidonoyl)ethanolamine + a fatty acid + H+ | CCO-CYTOSOL | 3.1.1.4 | PLA2G2A [HS05099] or OC90 [HS05614] or HS13847 or HS17140 or HS17690 | -